A KEGG organism pathway
Organism: Treponema paraluiscuniculi L2 (Prokaryotes > Bacteria > Spirochaetota > Treponema)
Genes are placed on KEGG's reference pathway by orthology. The organism may not use every step.
Only part of this genome's gene assignments is listed here.

## Genes
  lig (TPLL2_0634): DNA ligase (NAD(+)) [K01972; EC 6.5.1.2]
  TPLL2_0102: UvrD/REP family ATP-dependent DNA helicase [K03657; EC 5.6.2.4]
  uvrD (TPLL2_1028): excision endonuclease subunit UvrD [K03657; EC 5.6.2.4]
  uvrA (TPLL2_0514): excinuclease ABC subunit A [K03701]
  uvrB (TPLL2_0116): excinuclease ABC subunit B [K03702]
  uvrC (TPLL2_0472): excinuclease ABC subunit C [K03703]
  trcF (TPLL2_0344): transcription-repair coupling factor [K03723; EC 5.6.2.4]
  TPLL2_0380: putative DNA repair helicase [K10843; EC 5.6.2.4]

The pathway described above: Nucleotide excision repair - Treponema paraluiscuniculi L2
KEGG pathway tpaa03420
Class: Genetic Information Processing > Replication and repair
